beta-Alanine metabolism in Singulisphaera acidiphila DSM 18658
Subsystem of KBase model GCF_000242455.2, a genome-scale metabolic model of Singulisphaera acidiphila DSM 18658. It holds 5 reactions and 9 genes.
The model file names no subsystems; reactions are grouped by the subsystem or pathway that their identifiers have in BiGG, VMH, KEGG or MetaCyc, so a group may be only a fragment of its pathway.

1. 3-Oxopropanoate:NAD+ oxidoreductase (decarboxylating, CoA-acetylating) (rxn00501_c0), EC 1.2.1.18, 1.2.1.27
   NAD + CoA + 3-Oxopropanoate ⇌ NADH + CO2 + Acetyl-CoA  (cytosol)
   Genes: SINAC_RS23275

2. 3-Hydroxypropionyl-CoA hydro-lyase (rxn02181_c0), EC 4.2.1.116, 4.2.1.17
   3-Hydroxypropanoyl-CoA ⇌ H2O + Acrylyl-CoA  (cytosol)
   Genes: SINAC_RS16570 and SINAC_RS16725

3. L-Alanine:3-oxopropanoate aminotransferase (rxn00656_c0), EC 2.6.1.18
   L-Alanine + 3-Oxopropanoate → Pyruvate + beta-Alanine  (cytosol)

4. 3-aminopropanal:NAD+ oxidoreductase (rxn00653_c0), EC 1.2.1.-, 1.2.1.19, 1.2.1.3
   NADH + 2 H+ + beta-Alanine ⇌ H2O + NAD + 3-Aminopropanal  (cytosol)
   Genes: SINAC_RS30605 and SINAC_RS29400 and SINAC_RS02420 and SINAC_RS06965 and SINAC_RS26865

5. (R)-Pantoate:beta-alanine ligase (AMP-forming) (rxn01791_c0), EC 6.3.2.1
   ATP + beta-Alanine + Pantoate → PPi + AMP + 2 H+ + PAN  (cytosol)
   Genes: SINAC_RS26090

Genes: SINAC_RS23275, SINAC_RS16570, SINAC_RS16725, SINAC_RS30605, SINAC_RS29400, SINAC_RS02420, SINAC_RS06965, SINAC_RS26865, SINAC_RS26090